AGORA2 Escherichia coli APEC O1: genome-scale metabolic model of Escherichia coli APEC O1 (version 2.01)
AGORA2 reconstructs the metabolism of human-associated microbes: drafts from KBase/ModelSEED refined with the DEMETER pipeline (Heinken et al. 2023, PMID 36658342).

The model has 3567 reactions, 3106 metabolites and 1439 genes. Metabolites by compartment: cytosol 2000, extracellular space 553, periplasm 553.

Subsystems (reactions, genes):
- Transport, periplasmatic: 1140, 0
- Exchange/demand reaction: 573, 112
- Glycerophospholipid metabolism: 204, 79
- Drug metabolism: 182, 4
- Fatty acid synthesis: 133, 15
- Nucleotide interconversion: 86, 77
- Arginine and proline metabolism: 44, 73
- Cell wall biosynthesis: 39, 38
- Reactions with no subsystem: 39, 18
- Glycolysis/gluconeogenesis: 38, 75
- Pyruvate metabolism: 34, 88
- Xenobiotics metabolism: 34, 44
- Valine, leucine, and isoleucine metabolism: 32, 37
- Methionine and cysteine metabolism: 32, 42
- Pentose phosphate pathway: 31, 46
- Lipopolysaccharide biosynthesis: 31, 35
- Pentose and glucuronate interconversions: 30, 56
- Folate metabolism: 29, 32
- Fructose and mannose metabolism: 29, 58
- Ubiquinone and other terpenoid-quinone biosynthesis: 27, 16
- Starch and sucrose metabolism: 26, 28
- Citric acid cycle: 24, 46
- Glycine, serine, alanine, and threonine metabolism: 24, 45
- Flavonoid, isoflavonoid, and polyphenol metabolism: 23, 22
- Pyrimidine synthesis: 23, 22
- Lysine metabolism: 21, 27
- Fatty acid oxidation: 21, 24
- Aminosugar metabolism: 21, 36
- Glyoxylate and dicarboxylate metabolism: 20, 47
- Vitamin B12 metabolism: 20, 14
- NAD metabolism: 20, 31
- Terpenoid backbone biosynthesis: 20, 17
- Biotin metabolism: 19, 12
- Phenylalanine metabolism: 19, 25
- Tryptophan metabolism: 18, 30
- Peptide metabolism: 18, 10
- Purine catabolism: 17, 28
- Pyrimidine catabolism: 16, 21
- Propanoate metabolism: 16, 33
- Miscellaneous: 16, 31
- Vitamin B2 metabolism: 16, 24
- Histidine metabolism: 16, 19
- Vitamin B6 metabolism: 15, 25
- Sulfur metabolism: 15, 22
- Thiamine metabolism: 15, 23
- Galactose metabolism: 15, 24
- CoA synthesis: 13, 11
- Purine synthesis: 13, 14
- Sphingolipid metabolism: 13, 8
- Glutathione metabolism: 12, 22
- Glutamate metabolism: 12, 23
- Alanine and aspartate metabolism: 12, 16
- Inositol phosphate metabolism: 11, 10
- Butanoate metabolism: 10, 12
- Heme synthesis: 9, 11
- Ascorbate and aldarate metabolism: 8, 13
- Tyrosine metabolism: 8, 21
- Beta-alanine metabolism: 8, 19
- Urea cycle: 8, 18
- N-glycan degradation: 8, 9
- Bile acid metabolism: 6, 2
- Nucleotide sugar metabolism: 6, 19
- Others: 6, 8
- Methane metabolism: 5, 6
- Plant polysaccharide degradation: 5, 4
- Cholesterol metabolism: 5, 6
- O-glycan degradation: 5, 3
- Unassigned: 5, 10
- Benzoate degradation: 4, 3
- Aminobenzoate degradation: 4, 6
- Nucleotide salvage pathway: 4, 6
- Phenylpropanoid biosynthesis: 4, 2
- Squalene and cholesterol synthesis: 4, 7
- Primary amine metabolism: 4, 4
- Geraniol degradation: 4, 9
- Nitrogen metabolism: 4, 4
- Vitamin A metabolism: 4, 17
- Zeatin biosynthesis: 3, 3
- Fluorobenzoate degradation: 3, 1
- Steroid metabolism: 3, 5
- Tetrahydrobiopterin metabolism: 3, 2
- Fatty acid biosynthesis: 3, 2
- Taurine and hypotaurine metabolism: 3, 9
- Selenoamino acid metabolism: 3, 5
- ROS detoxification: 3, 7
- Toluene degradation: 2, 3
- Atrazine degradation: 2, 2
- Oxidative phosphorylation: 2, 3
- Biosynthesis of siderophore group nonribosomal peptides: 2, 3
- Diterpenoid biosynthesis: 2, 1
- tRNA Charging: 2, 3
- Bile acid synthesis: 2, 15
- Histone phosphorylation: 2, 6
- Limonene and pinene degradation: 2, 3
- Naphthalene degradation: 2, 5
- CoA catabolism: 2, 3
- Isoquinoline alkaloid biosynthesis: 2, 2
- Carbon fixation pathways in prokaryotes: 1, 5
- Glycine, serine and threonine metabolism: 1, 1
- Ether lipid metabolism: 1, 1
- Transport, extracellular: 1, 0
- C5-branched dibasic acid metabolism: 1, 2
- Nicotine degradation: 1, 1
- Heparan sulfate degradation: 1, 1
- Glycosphingolipid metabolism: 1, 2
- Arachidonic acid metabolism: 1, 2
- D-Arginine and D-ornithine metabolism: 1, 2
- Cyanoamino acid metabolism: 1, 3
- Lipoate metabolism: 1, 1
- Phosphatidylinositol phosphate metabolism: 1, 1
- Carbon fixation in photosynthetic organisms: 1, 1